Arginine biosynthesis - Corynebacterium diphtheriae C7 (beta)
KEGG pathway cds00220
Organism: Corynebacterium diphtheriae C7 (beta) (Prokaryotes > Bacteria > Actinomycetota > Corynebacterium)
The steps and any description are KEGG's general ones. This genome's genes are matched to them by orthology.
Class: Metabolism > Amino acid metabolism

## Ornithine biosynthesis, glutamate => ornithine (module M00028, complete in this genome)
1. L-Glutamate => N-Acetyl-L-glutamate. Acetyl-CoA + L-Glutamate <=> CoA + N-Acetyl-L-glutamate (R00259, EC 2.3.1.1). Catalysed by glutamate N-acetyltransferase / amino-acid N-acetyltransferase: argJ (CDC7B_1165); N-acetylglutamate synthase: CDC7B_1996.
2. N-Acetyl-L-glutamate => N-Acetyl-L-glutamate 5-phosphate. ATP + N-Acetyl-L-glutamate <=> ADP + N-Acetyl-L-glutamate 5-phosphate (R02649, EC 2.7.2.8). Catalysed by acetylglutamate kinase: argB (CDC7B_1166).
3. N-Acetyl-L-glutamate 5-phosphate => N-Acetyl-L-glutamate 5-semialdehyde. N-Acetyl-L-glutamate 5-semialdehyde + Orthophosphate + NADP+ <=> N-Acetyl-L-glutamate 5-phosphate + NADPH + H+ (R03443, EC 1.2.1.38). Catalysed by N-acetyl-gamma-glutamyl-phosphate reductase: argC (CDC7B_1164).
4. N-Acetyl-L-glutamate 5-semialdehyde => N-Acetylornithine. N-Acetylornithine + 2-Oxoglutarate <=> N-Acetyl-L-glutamate 5-semialdehyde + L-Glutamate (R02283, EC 2.6.1.11). Catalysed by acetylornithine/N-succinyldiaminopimelate aminotransferase: argD (CDC7B_1167).
5. N-Acetylornithine <=> L-Ornithine. N-Acetylornithine + L-Glutamate <=> L-Ornithine + N-Acetyl-L-glutamate (R02282, EC 2.3.1.35). Catalysed by glutamate N-acetyltransferase / amino-acid N-acetyltransferase: argJ.

## Arginine biosynthesis, ornithine => arginine (module M00844, complete in this genome)
1. Carbamoyl phosphate + L-Ornithine => L-Citrulline. Carbamoyl phosphate + L-Ornithine <=> Orthophosphate + L-Citrulline (R01398, EC 2.1.3.3). Catalysed by ornithine carbamoyltransferase: argF (CDC7B_1168).
2. L-Citrulline + L-Aspartate => N-(L-Arginino)succinate. ATP + L-Citrulline + L-Aspartate <=> AMP + Diphosphate + N-(L-Arginino)succinate (R01954, EC 6.3.4.5). Catalysed by argininosuccinate synthase: argG (CDC7B_1170).
3. N-(L-Arginino)succinate => L-Arginine + Fumarate. N-(L-Arginino)succinate <=> Fumarate + L-Arginine (R01086, EC 4.3.2.1). Catalysed by argininosuccinate lyase: argH (CDC7B_1171).

## Ornithine-ammonia cycle (module M00978, partly present)
1. Ammonia => L-Glutamine. ATP + L-Glutamate + Ammonia <=> ADP + Orthophosphate + L-Glutamine (R00253, EC 6.3.1.2). Catalysed by glutamine synthetase: glnA1 (CDC7B_1641), glnA2 (CDC7B_1654).
2. L-Glutamine => Carbamoyl phosphate. 2 ATP + L-Glutamine + HCO3- + H2O <=> 2 ADP + Orthophosphate + L-Glutamate + Carbamoyl phosphate (R00575, EC 6.3.5.5). Catalysed by carbamoyl-phosphate synthase large subunit: carB (CDC7B_1325); carbamoyl-phosphate synthase small subunit: carA (CDC7B_1326).
3. Carbamoyl phosphate => L-Citrulline. Reaction R01398 (argF), as in step 1 of module M00844.
4. L-Citrulline => N-(L-Arginino)succinate. Reaction R01954 (argG), as in step 2 of module M00844.
5. N-(L-Arginino)succinate => L-Arginine. Reaction R01086 (argH), as in step 3 of module M00844.
6. L-Arginine => CO2 + Ammonia. Reaction R13308. No gene is listed for this step.

## Further reactions
L-Glutamate <=> Ammonia. L-Glutamate + NADP+ + H2O <=> 2-Oxoglutarate + Ammonia + NADPH + H+ (R00248, EC 1.4.1.4). Catalysed by glutamate dehydrogenase (NADP+): gdh (CDC7B_1545).
L-Glutamine => Ammonia. L-Glutamine + H2O <=> L-Glutamate + Ammonia (R00256, EC 6.3.5.5). Catalysed by carbamoyl-phosphate synthase large subunit: carB; carbamoyl-phosphate synthase small subunit: carA.
2-Oxoglutarate => L-Glutamate. L-Alanine + 2-Oxoglutarate <=> Pyruvate + L-Glutamate (R00258, EC 2.6.1.2). Catalysed by alanine-synthesizing transaminase: alaT (CDC7B_2123).

## Compounds on the reference map, across all species
CO2; Ammonia; L-Glutamate; 2-Oxoglutarate; L-Aspartate; L-Arginine; L-Glutamine; L-Ornithine; Urea; Fumarate; Carbamoyl phosphate; L-Citrulline; N-Acetylornithine; N-Acetyl-L-glutamate; Urea-1-carboxylate; N-Acetyl-L-glutamate 5-semialdehyde; N-(L-Arginino)succinate; N-Acetyl-L-glutamate 5-phosphate; N-Acetyl-L-citrulline; LysW-L-glutamate; LysW-L-glutamyl 5-phosphate; LysW-L-glutamate 5-semialdehyde; LysW-L-ornithine

## Modules complete in this genome
Ornithine biosynthesis, glutamate => ornithine (M00028)
Arginine biosynthesis, ornithine => arginine (M00844)

## Related pathways
Citrate cycle (TCA cycle); Pyrimidine metabolism; Alanine, aspartate and glutamate metabolism; Arginine and proline metabolism; D-Amino acid metabolism; Nitrogen metabolism
